Fructose and mannose metabolism in Enterococcus faecalis C19315WT
Subsystem of AGORA2 Enterococcus faecalis C19315WT, a genome-scale metabolic model of Enterococcus faecalis C19315WT, version 2.01. It holds 11 reactions and 10 genes.

reaction | equation | compartment | EC | gene rule | PMID
D-Fructose 1-Phosphate D-Glyceraldehyde-3-Phosphate-Lyase | D-Fructose 1-phosphate ⇌ Dihydroxyacetone phosphate + D-Glyceraldehyde | cytosol | 4.1.2.13 | Q9C_RS09780 | -
Rhamnulose-1-phosphate aldolase | L-Rhamnulose 1-phosphate ⇌ Dihydroxyacetone phosphate + (S)-lactaldehyde | cytosol | 4.1.2.19 | Q9C_RS12865 or Q9C_RS05990 | -
Hexokinase (D-Mannose:ATP) | ATP + D-Mannose → ADP + proton + D-Mannose 6-phosphate | cytosol | 2.7.1.1, 2.7.1.7 | - | -
Mannose-6-Phosphate Isomerase | D-Mannose 6-phosphate ⇌ D-Fructose 6-phosphate | cytosol | 5.3.1.8 | Q9C_RS16110 | -
mannitol-1-phosphate 5-dehydrogenase | D-Mannitol 1-phosphate + Nicotinamide adenine dinucleotide ⇌ D-Fructose 6-phosphate + proton + Nicotinamide adenine dinucleotide - reduced | cytosol | 1.1.1.17 | Q9C_RS05880 | -
sorbitol-6-phosphate dehydrogenase | Nicotinamide adenine dinucleotide + D-Sorbitol 6-phosphate ⇌ D-Fructose 6-phosphate + proton + Nicotinamide adenine dinucleotide - reduced | cytosol | 1.1.1.140 | Q9C_RS04160 | -
Phosphomannomutase | D-Mannose 1-phosphate ⇌ D-Mannose 6-phosphate | cytosol | 5.4.2.8 | Q9C_RS15225 | -
L-rhamnose isomerase | L-Rhamnose ⇌ L-Rhamnulose | cytosol | 5.3.1.14 | Q9C_RS05985 | -
rhamnulokinase | ATP + L-Rhamnulose → ADP + proton + L-Rhamnulose 1-phosphate | cytosol | 2.7.1.5 | Q9C_RS05980 | -
xylose isomerase | D-glucose ⇌ D-Fructose | cytosol | 5.3.1.5 | Q9C_RS06515 | -
Hexokinase (D-Fructose:ATP) | ATP + D-Fructose → ADP + D-Fructose 6-phosphate + proton | cytosol | 2.7.1.1, 2.7.1.4 | - | -